A KEGG organism pathway
Organism: Agrobacterium pusense IRBG74 (Prokaryotes > Bacteria > Alphaproteobacteria > Agrobacterium)
Derived from the reference map by orthology, which does not show that the pathway is active here.
Only part of this genome's gene assignments is listed here.

## Reactions
1D-myo-Inositol 3-phosphate => myo-Inositol. 1D-myo-Inositol 3-phosphate + H2O <=> myo-Inositol + Orthophosphate (R01187, EC 3.1.3.25). Catalysed by myo-inositol-1(or 4)-monophosphatase: BN877_I0669, BN877_II0698, BN877_II1397, BN877_II1407, BN877_II1821.
Inositol 1-phosphate => myo-Inositol. Inositol 1-phosphate + H2O <=> myo-Inositol + Orthophosphate (R01185, EC 3.1.3.25). Catalysed by myo-inositol-1(or 4)-monophosphatase: BN877_I0669, BN877_II0698, BN877_II1397, BN877_II1407, BN877_II1821.
myo-Inositol <=> 2,4,6/3,5-Pentahydroxycyclohexanone. myo-Inositol + NAD+ <=> 2,4,6/3,5-Pentahydroxycyclohexanone + NADH + H+ (R01183, EC 1.1.1.18). Catalysed by myo-inositol 2-dehydrogenase / D-chiro-inositol 1-dehydrogenase: iolG1 (BN877_II0197), idhA (BN877_II1138), iolG2 (BN877_p0454), iolG3 (BN877_p0464).
2,4,6/3,5-Pentahydroxycyclohexanone <=> 3D-3,5/4-Trihydroxycyclohexane-1,2-dione. 2,4,6/3,5-Pentahydroxycyclohexanone <=> 3D-3,5/4-Trihydroxycyclohexane-1,2-dione + H2O (R02782, EC 4.2.1.44). Catalysed by inosose dehydratase: iolE1 (BN877_II0238), BN877_II1086, iolE2 (BN877_p0458), iolE3 (BN877_p0463).
3D-3,5/4-Trihydroxycyclohexane-1,2-dione => 5-Deoxy-D-glucuronate. 3D-3,5/4-Trihydroxycyclohexane-1,2-dione + H2O <=> 5-Deoxy-D-glucuronate (R08603, EC 3.7.1.22). Catalysed by 3D-(3,5/4)-trihydroxycyclohexane-1,2-dione acylhydrolase (decyclizing): iolD1 (BN877_II0237), iolD2 (BN877_p0457).
5-Deoxy-D-glucuronate <=> 2-Deoxy-5-keto-D-gluconic acid (R08503, EC 5.3.1.30). Catalysed by 5-deoxy-glucuronate isomerase: iolB1 (BN877_II0239), iolB (BN877_p0459).
2-Deoxy-5-keto-D-gluconic acid => 2-Deoxy-5-keto-D-gluconic acid 6-phosphate. 2-Deoxy-5-keto-D-gluconic acid + ATP <=> 2-Deoxy-5-keto-D-gluconic acid 6-phosphate + ADP (R05661, EC 2.7.1.92). Catalysed by 5-dehydro-2-deoxygluconokinase: iolC1 (BN877_II0236), iolC2 (BN877_p0456).
3-Oxopropanoate => Acetyl-CoA. 3-Oxopropanoate + CoA + NAD+ <=> Acetyl-CoA + CO2 + NADH + H+ (R00705, EC 1.2.1.18, 1.2.1.27). Catalysed by malonate-semialdehyde dehydrogenase (acetylating) / methylmalonate-semialdehyde dehydrogenase: mmsa (BN877_I0200).
3-Oxopropanoate => Acetyl-CoA. 3-Oxopropanoate + CoA + NADP+ <=> Acetyl-CoA + CO2 + NADPH + H+ (R00706, EC 1.2.1.18). Catalysed by malonate-semialdehyde dehydrogenase (acetylating) / methylmalonate-semialdehyde dehydrogenase: mmsa.
Glycerone phosphate => D-Glyceraldehyde 3-phosphate. D-Glyceraldehyde 3-phosphate <=> Glycerone phosphate (R01015, EC 5.3.1.1). Catalysed by triosephosphate isomerase (TIM): tpiA (BN877_I1589).
myo-Inositol 4-phosphate => myo-Inositol. myo-Inositol 4-phosphate + H2O <=> myo-Inositol + Orthophosphate (R01186, EC 3.1.3.25). Catalysed by myo-inositol-1(or 4)-monophosphatase: BN877_I0669, BN877_II0698, BN877_II1397, BN877_II1407, BN877_II1821.
1D-chiro-Inositol <=> 1-Keto-D-chiro-inositol. 1D-chiro-Inositol + NAD+ <=> 1-Keto-D-chiro-inositol + NADH + H+ (R09951, EC 1.1.1.369). Catalysed by myo-inositol 2-dehydrogenase / D-chiro-inositol 1-dehydrogenase: iolG1, idhA, iolG2, iolG3.
1-Keto-D-chiro-inositol <=> 2,4,6/3,5-Pentahydroxycyclohexanone (R09952, EC 5.3.99.11). Catalysed by 2-keto-myo-inositol isomerase: BN877_II0196, BN877_p0455.

Name of this pathway: Inositol phosphate metabolism - Agrobacterium pusense IRBG74
KEGG pathway rir00562
Class: Metabolism > Carbohydrate metabolism
